Pathway: Metabolic pathways - Dickeya chrysanthemi (part 1 of 5)
KEGG pathway dze01100
Organism: Dickeya chrysanthemi (Prokaryotes > Bacteria > Enterobacteria > Dickeya)
Projected from a reference pathway through KEGG orthologs, so not all of it need apply to this organism.
Only part of this genome's gene assignments is listed here.
Class: Pathway map

## beta-Oxidation (module M00087, complete in this genome)
1) Palmitoyl-CoA <=> trans-Hexadec-2-enoyl-CoA. Reaction R01279.
2) trans-Hexadec-2-enoyl-CoA <=> (S)-3-Hydroxyhexadecanoyl-CoA. (S)-3-Hydroxyhexadecanoyl-CoA <=> trans-Hexadec-2-enoyl-CoA + H2O (R04738, EC 4.2.1.17). Catalysed by 3-hydroxyacyl-CoA dehydrogenase / enoyl-CoA hydratase / 3-hydroxybutyryl-CoA epimerase / enoyl-CoA isomerase: Dd1591_3901.
3) (S)-3-Hydroxyhexadecanoyl-CoA <=> 3-Oxopalmitoyl-CoA. (S)-3-Hydroxyhexadecanoyl-CoA + NAD+ <=> 3-Oxopalmitoyl-CoA + NADH + H+ (R04737, EC 1.1.1.35). Catalysed by 3-hydroxyacyl-CoA dehydrogenase / enoyl-CoA hydratase / 3-hydroxybutyryl-CoA epimerase / enoyl-CoA isomerase: Dd1591_3901.
4) 3-Oxopalmitoyl-CoA <=> Tetradecanoyl-CoA + Acetyl-CoA. Tetradecanoyl-CoA + Acetyl-CoA <=> CoA + 3-Oxopalmitoyl-CoA (R03991, EC 2.3.1.16). Catalysed by acetyl-CoA acyltransferase: Dd1591_1340.
5) Tetradecanoyl-CoA <=> trans-Tetradec-2-enoyl-CoA. Reaction R03990.
6) trans-Tetradec-2-enoyl-CoA <=> (S)-3-Hydroxytetradecanoyl-CoA. (S)-3-Hydroxytetradecanoyl-CoA <=> trans-Tetradec-2-enoyl-CoA + H2O (R04740, EC 4.2.1.17). Catalysed by 3-hydroxyacyl-CoA dehydrogenase / enoyl-CoA hydratase / 3-hydroxybutyryl-CoA epimerase / enoyl-CoA isomerase: Dd1591_3901.
7) (S)-3-Hydroxytetradecanoyl-CoA <=> 3-Oxotetradecanoyl-CoA. (S)-3-Hydroxytetradecanoyl-CoA + NAD+ <=> 3-Oxotetradecanoyl-CoA + NADH (R04739, EC 1.1.1.35). Catalysed by 3-hydroxyacyl-CoA dehydrogenase / enoyl-CoA hydratase / 3-hydroxybutyryl-CoA epimerase / enoyl-CoA isomerase: Dd1591_3901.
8) 3-Oxotetradecanoyl-CoA <=> Lauroyl-CoA + Acetyl-CoA. Lauroyl-CoA + Acetyl-CoA <=> CoA + 3-Oxotetradecanoyl-CoA (R03858, EC 2.3.1.16). Catalysed by acetyl-CoA acyltransferase: Dd1591_1340.
9) Lauroyl-CoA <=> 2-trans-Dodecenoyl-CoA. Reaction R03857.
10) 2-trans-Dodecenoyl-CoA <=> (S)-3-Hydroxydodecanoyl-CoA. (S)-3-Hydroxydodecanoyl-CoA <=> 2-trans-Dodecenoyl-CoA + H2O (R04170, EC 4.2.1.17). Catalysed by 3-hydroxyacyl-CoA dehydrogenase / enoyl-CoA hydratase / 3-hydroxybutyryl-CoA epimerase / enoyl-CoA isomerase: Dd1591_3901.
11) (S)-3-Hydroxydodecanoyl-CoA <=> 3-Oxododecanoyl-CoA. (S)-3-Hydroxydodecanoyl-CoA + NAD+ <=> 3-Oxododecanoyl-CoA + NADH + H+ (R04741, EC 1.1.1.35). Catalysed by 3-hydroxyacyl-CoA dehydrogenase / enoyl-CoA hydratase / 3-hydroxybutyryl-CoA epimerase / enoyl-CoA isomerase: Dd1591_3901.
12) 3-Oxododecanoyl-CoA <=> Decanoyl-CoA + Acetyl-CoA. Decanoyl-CoA + Acetyl-CoA <=> CoA + 3-Oxododecanoyl-CoA (R04742, EC 2.3.1.16). Catalysed by acetyl-CoA acyltransferase: Dd1591_1340.
13) Decanoyl-CoA <=> trans-Dec-2-enoyl-CoA. Reaction R04754.
14) trans-Dec-2-enoyl-CoA <=> (S)-Hydroxydecanoyl-CoA. (S)-Hydroxydecanoyl-CoA <=> trans-Dec-2-enoyl-CoA + H2O (R04744, EC 4.2.1.17). Catalysed by 3-hydroxyacyl-CoA dehydrogenase / enoyl-CoA hydratase / 3-hydroxybutyryl-CoA epimerase / enoyl-CoA isomerase: Dd1591_3901.
15) (S)-Hydroxydecanoyl-CoA <=> 3-Oxodecanoyl-CoA. Reaction R04743.
16) 3-Oxodecanoyl-CoA <=> Octanoyl-CoA + Acetyl-CoA. Octanoyl-CoA + Acetyl-CoA <=> CoA + 3-Oxodecanoyl-CoA (R03778, EC 2.3.1.16). Catalysed by acetyl-CoA acyltransferase: Dd1591_1340.
17) Octanoyl-CoA <=> trans-Oct-2-enoyl-CoA. Reaction R03777.
18) trans-Oct-2-enoyl-CoA <=> (S)-3-Hydroxyoctanoyl-CoA. (S)-3-Hydroxyoctanoyl-CoA <=> trans-Oct-2-enoyl-CoA + H2O (R04746, EC 4.2.1.17). Catalysed by 3-hydroxyacyl-CoA dehydrogenase / enoyl-CoA hydratase / 3-hydroxybutyryl-CoA epimerase / enoyl-CoA isomerase: Dd1591_3901.
19) (S)-3-Hydroxyoctanoyl-CoA <=> 3-Oxooctanoyl-CoA. (S)-3-Hydroxyoctanoyl-CoA + NAD+ <=> 3-Oxooctanoyl-CoA + NADH + H+ (R04745, EC 1.1.1.35). Catalysed by 3-hydroxyacyl-CoA dehydrogenase / enoyl-CoA hydratase / 3-hydroxybutyryl-CoA epimerase / enoyl-CoA isomerase: Dd1591_3901.
20) 3-Oxooctanoyl-CoA <=> Hexanoyl-CoA + Acetyl-CoA. Hexanoyl-CoA + Acetyl-CoA <=> CoA + 3-Oxooctanoyl-CoA (R04747, EC 2.3.1.16). Catalysed by acetyl-CoA acyltransferase: Dd1591_1340.
21) Hexanoyl-CoA <=> trans-Hex-2-enoyl-CoA. Reaction R04751.
22) trans-Hex-2-enoyl-CoA <=> (S)-Hydroxyhexanoyl-CoA. (S)-Hydroxyhexanoyl-CoA <=> trans-Hex-2-enoyl-CoA + H2O (R04749, EC 4.2.1.17). Catalysed by 3-hydroxyacyl-CoA dehydrogenase / enoyl-CoA hydratase / 3-hydroxybutyryl-CoA epimerase / enoyl-CoA isomerase: Dd1591_3901.
23) (S)-Hydroxyhexanoyl-CoA <=> 3-Oxohexanoyl-CoA. (S)-Hydroxyhexanoyl-CoA + NAD+ <=> 3-Oxohexanoyl-CoA + NADH + H+ (R04748, EC 1.1.1.35). Catalysed by 3-hydroxyacyl-CoA dehydrogenase / enoyl-CoA hydratase / 3-hydroxybutyryl-CoA epimerase / enoyl-CoA isomerase: Dd1591_3901.
24) 3-Oxohexanoyl-CoA <=> Butanoyl-CoA + Acetyl-CoA. Acetyl-CoA + Butanoyl-CoA <=> CoA + 3-Oxohexanoyl-CoA (R01177, EC 2.3.1.16). Catalysed by acetyl-CoA acyltransferase: Dd1591_1340.
25) Butanoyl-CoA <=> Crotonoyl-CoA. Reaction R01175.
26) Crotonoyl-CoA <=> (S)-3-Hydroxybutanoyl-CoA. (S)-3-Hydroxybutanoyl-CoA <=> Crotonoyl-CoA + H2O (R03026, EC 4.2.1.17). Catalysed by 3-hydroxyacyl-CoA dehydrogenase / enoyl-CoA hydratase / 3-hydroxybutyryl-CoA epimerase / enoyl-CoA isomerase: Dd1591_3901.
27) (S)-3-Hydroxybutanoyl-CoA <=> Acetoacetyl-CoA. (S)-3-Hydroxybutanoyl-CoA + NAD+ <=> Acetoacetyl-CoA + NADH + H+ (R01975, EC 1.1.1.35). Catalysed by 3-hydroxyacyl-CoA dehydrogenase / enoyl-CoA hydratase / 3-hydroxybutyryl-CoA epimerase / enoyl-CoA isomerase: Dd1591_3901.
28) Acetoacetyl-CoA <=> Acetyl-CoA. 2 Acetyl-CoA <=> CoA + Acetoacetyl-CoA (R00238, EC 2.3.1.16). Catalysed by acetyl-CoA acyltransferase: Dd1591_1340.

## Pentose phosphate pathway (Pentose phosphate cycle) (module M00004, complete in this genome)
1) beta-D-Glucose 6-phosphate <=> D-Glucono-1,5-lactone 6-phosphate. beta-D-Glucose 6-phosphate + NADP+ <=> D-Glucono-1,5-lactone 6-phosphate + NADPH + H+ (R02736, EC 1.1.1.363, 1.1.1.49). Catalysed by glucose-6-phosphate 1-dehydrogenase: Dd1591_2244. Alternatively: beta-D-Glucose 6-phosphate + NAD+ <=> D-Glucono-1,5-lactone 6-phosphate + NADH + H+ (R10907, EC 1.1.1.363). Catalysed by glucose-6-phosphate 1-dehydrogenase: Dd1591_2244.
2) D-Glucono-1,5-lactone 6-phosphate <=> 6-Phospho-D-gluconate. D-Glucono-1,5-lactone 6-phosphate + H2O <=> 6-Phospho-D-gluconate (R02035, EC 3.1.1.31). Catalysed by 6-phosphogluconolactonase: Dd1591_2830, Dd1591_2878.
3) 6-Phospho-D-gluconate <=> D-Ribulose 5-phosphate. 6-Phospho-D-gluconate + NADP+ <=> D-Ribulose 5-phosphate + CO2 + NADPH + H+ (R01528, EC 1.1.1.44). Catalysed by 6-phosphogluconate dehydrogenase: Dd1591_2847. Alternatively: 6-Phospho-D-gluconate + NAD+ <=> D-Ribulose 5-phosphate + CO2 + NADH + H+ (R10221, EC 1.1.1.343). Catalysed by 6-phosphogluconate dehydrogenase: Dd1591_2847.
4) D-Ribulose 5-phosphate <=> D-Xylulose 5-phosphate (R01529, EC 5.1.3.1). Catalysed by ribulose-phosphate 3-epimerase: Dd1591_0264.
5) From the product of step 3: D-Ribulose 5-phosphate <=> D-Ribose 5-phosphate. D-Ribose 5-phosphate <=> D-Ribulose 5-phosphate (R01056, EC 5.3.1.6). Catalysed by ribose 5-phosphate isomerase A: Dd1591_0519.
6) D-Ribose 5-phosphate + D-Xylulose 5-phosphate <=> Sedoheptulose 7-phosphate + D-Glyceraldehyde 3-phosphate. Sedoheptulose 7-phosphate + D-Glyceraldehyde 3-phosphate <=> D-Ribose 5-phosphate + D-Xylulose 5-phosphate (R01641, EC 2.2.1.1). Catalysed by transketolase: Dd1591_0510, Dd1591_3642, Dd1591_3643.
7) Sedoheptulose 7-phosphate + D-Glyceraldehyde 3-phosphate <=> D-Erythrose 4-phosphate + D-Fructose 6-phosphate (R08575, EC 2.2.1.2). Catalysed by transaldolase: Dd1591_0537.
8) D-Erythrose 4-phosphate + D-Xylulose 5-phosphate <=> D-Fructose 6-phosphate + D-Glyceraldehyde 3-phosphate. D-Fructose 6-phosphate + D-Glyceraldehyde 3-phosphate <=> D-Erythrose 4-phosphate + D-Xylulose 5-phosphate (R01067, EC 2.2.1.1). Catalysed by transketolase: Dd1591_0510, Dd1591_3642, Dd1591_3643.
9) D-Fructose 6-phosphate <=> alpha-D-Glucose 6-phosphate. alpha-D-Glucose 6-phosphate <=> D-Fructose 6-phosphate (R13199, EC 5.3.1.9). Catalysed by glucose-6-phosphate isomerase: Dd1591_0373.
10) alpha-D-Glucose 6-phosphate <=> beta-D-Glucose 6-phosphate (R02739, EC 5.1.3.15, 5.3.1.9). Catalysed by glucose-6-phosphate 1-epimerase: Dd1591_2216; glucose-6-phosphate isomerase: Dd1591_0373.

## Methionine salvage pathway (module M00034, complete in this genome)
1) L-Methionine <=> S-Adenosyl-L-methionine. Orthophosphate + Diphosphate + S-Adenosyl-L-methionine <=> ATP + L-Methionine + H2O (R00177, EC 2.5.1.6). Catalysed by S-adenosylmethionine synthetase: Dd1591_0506.
2) S-Adenosyl-L-methionine <=> S-Adenosylmethioninamine. S-Adenosyl-L-methionine + H+ <=> S-Adenosylmethioninamine + CO2 (R00178, EC 4.1.1.50). Catalysed by S-adenosylmethionine decarboxylase: Dd1591_1015.
3) S-Adenosylmethioninamine <=> 5'-Methylthioadenosine. S-Adenosylmethioninamine + Putrescine <=> 5'-Methylthioadenosine + Spermidine (R01920, EC 2.5.1.16). Catalysed by spermidine synthase: Dd1591_1016.
4) 5'-Methylthioadenosine <=> 5-Methylthio-D-ribose. 5'-Methylthioadenosine + H2O <=> Adenine + 5-Methylthio-D-ribose (R01401, EC 3.2.2.9). Catalysed by adenosylhomocysteine nucleosidase: Dd1591_1040.
5) 5-Methylthio-D-ribose <=> S-Methyl-5-thio-D-ribose 1-phosphate. ATP + 5-Methylthio-D-ribose <=> ADP + S-Methyl-5-thio-D-ribose 1-phosphate (R04143, EC 2.7.1.100). Catalysed by 5-methylthioribose kinase: Dd1591_0889.
* Alternative to steps 4-5: 5'-Methylthioadenosine <=> S-Methyl-5-thio-D-ribose 1-phosphate. 5'-Methylthioadenosine + Orthophosphate <=> Adenine + S-Methyl-5-thio-D-ribose 1-phosphate (R01402, EC 2.4.2.28). Catalysed by purine-nucleoside/S-methyl-5'-thioadenosine phosphorylase / adenosine deaminase: Dd1591_1003.
6) S-Methyl-5-thio-D-ribose 1-phosphate <=> S-Methyl-5-thio-D-ribulose 1-phosphate (R04420, EC 5.3.1.23). Catalysed by methylthioribose-1-phosphate isomerase: Dd1591_0888.
7) S-Methyl-5-thio-D-ribulose 1-phosphate <=> 2,3-Diketo-5-methylthiopentyl-1-phosphate. S-Methyl-5-thio-D-ribulose 1-phosphate <=> 2,3-Diketo-5-methylthiopentyl-1-phosphate + H2O (R07392, EC 4.2.1.109). Catalysed by methylthioribulose-1-phosphate dehydratase: Dd1591_0885.
8) 2,3-Diketo-5-methylthiopentyl-1-phosphate <=> 2-Hydroxy-3-keto-5-methylthiopentenyl-1-phosphate. Reaction R07393.
9) 2-Hydroxy-3-keto-5-methylthiopentenyl-1-phosphate <=> 1,2-Dihydroxy-5-(methylthio)pent-1-en-3-one. Reaction R07394.
* Alternative to steps 8-9: 2,3-Diketo-5-methylthiopentyl-1-phosphate <=> 1,2-Dihydroxy-5-(methylthio)pent-1-en-3-one. 2,3-Diketo-5-methylthiopentyl-1-phosphate + H2O <=> 1,2-Dihydroxy-5-(methylthio)pent-1-en-3-one + Orthophosphate (R07395, EC 3.1.3.77). Catalysed by enolase-phosphatase E1: Dd1591_0886.
10) 1,2-Dihydroxy-5-(methylthio)pent-1-en-3-one <=> 4-Methylthio-2-oxobutanoic acid. 1,2-Dihydroxy-5-(methylthio)pent-1-en-3-one + Oxygen <=> 4-Methylthio-2-oxobutanoic acid + Formate (R07364, EC 1.13.11.54). Catalysed by 1,2-dihydroxy-3-keto-5-methylthiopentene dioxygenase: Dd1591_0887.
11) 4-Methylthio-2-oxobutanoic acid <=> L-Methionine. 4-Methylthio-2-oxobutanoic acid + L-Glutamate <=> L-Methionine + 2-Oxoglutarate (R07396, EC 2.6.1.57). Catalysed by aromatic-amino-acid transaminase: Dd1591_0702.

## Glycolysis (Embden-Meyerhof pathway), glucose => pyruvate (module M00001, complete in this genome)
1) alpha-D-Glucose <=> alpha-D-Glucose 6-phosphate. ATP + alpha-D-Glucose <=> ADP + alpha-D-Glucose 6-phosphate (R01786, EC 2.7.1.2). Catalysed by glucokinase: Dd1591_0024.
2) alpha-D-Glucose 6-phosphate <=> D-Fructose 6-phosphate. Reaction R13199 (Dd1591_0373), as in step 9 of module M00004.
3) D-Fructose 6-phosphate <=> D-Fructose 1,6-bisphosphate. ATP + D-Fructose 6-phosphate <=> ADP + D-Fructose 1,6-bisphosphate (R00756, EC 2.7.1.11). Catalysed by 6-phosphofructokinase 1: Dd1591_4019.
4) D-Fructose 1,6-bisphosphate <=> Glycerone phosphate + D-Glyceraldehyde 3-phosphate (R01068, EC 4.1.2.13). Catalysed by fructose-bisphosphate aldolase, class II: Dd1591_0514.
5) Glycerone phosphate <=> D-Glyceraldehyde 3-phosphate. D-Glyceraldehyde 3-phosphate <=> Glycerone phosphate (R01015, EC 5.3.1.1). Catalysed by triosephosphate isomerase (TIM): Dd1591_0103.
6) D-Glyceraldehyde 3-phosphate <=> 3-Phospho-D-glyceroyl phosphate. D-Glyceraldehyde 3-phosphate + Orthophosphate + NAD+ <=> 3-Phospho-D-glyceroyl phosphate + NADH + H+ (R01061, EC 1.2.1.12). Catalysed by glyceraldehyde 3-phosphate dehydrogenase (phosphorylating): Dd1591_2215.
7) 3-Phospho-D-glyceroyl phosphate <=> 3-Phospho-D-glycerate. ATP + 3-Phospho-D-glycerate <=> ADP + 3-Phospho-D-glyceroyl phosphate (R01512, EC 2.7.2.3). Catalysed by phosphoglycerate kinase: Dd1591_0513.
8) 3-Phospho-D-glycerate <=> 2-Phospho-D-glycerate. 2-Phospho-D-glycerate <=> 3-Phospho-D-glycerate (R01518, EC 5.4.2.11). Catalysed by 2,3-bisphosphoglycerate-dependent phosphoglycerate mutase: Dd1591_2895; 2,3-bisphosphoglycerate-dependent phosphoglycerate mutase: Dd1591_0528.
9) 2-Phospho-D-glycerate <=> Phosphoenolpyruvate. 2-Phospho-D-glycerate <=> Phosphoenolpyruvate + H2O (R00658, EC 4.2.1.11). Catalysed by enolase 1/2/3: Dd1591_0818.
10) Phosphoenolpyruvate <=> Pyruvate. ATP + Pyruvate <=> ADP + Phosphoenolpyruvate (R00200, EC 2.7.1.40). Catalysed by pyruvate kinase: Dd1591_1702, Dd1591_2246.

## Methionine biosynthesis, aspartate => homoserine => methionine (module M00017, complete in this genome)
1) L-Aspartate <=> 4-Phospho-L-aspartate. ATP + L-Aspartate <=> ADP + 4-Phospho-L-aspartate (R00480, EC 2.7.2.4). Catalysed by aspartate kinase: Dd1591_0372; bifunctional aspartokinase / homoserine dehydrogenase 1: Dd1591_0533; bifunctional aspartokinase / homoserine dehydrogenase 2: Dd1591_0121.
2) 4-Phospho-L-aspartate <=> L-Aspartate 4-semialdehyde. L-Aspartate 4-semialdehyde + Orthophosphate + NADP+ <=> 4-Phospho-L-aspartate + NADPH + H+ (R02291, EC 1.2.1.11). Catalysed by aspartate-semialdehyde dehydrogenase: Dd1591_0219.
3) L-Aspartate 4-semialdehyde <=> L-Homoserine. L-Homoserine + NAD+ <=> L-Aspartate 4-semialdehyde + NADH + H+ (R01773, EC 1.1.1.3). Catalysed by bifunctional aspartokinase / homoserine dehydrogenase 1: Dd1591_0533; bifunctional aspartokinase / homoserine dehydrogenase 2: Dd1591_0121. Alternatively: L-Homoserine + NADP+ <=> L-Aspartate 4-semialdehyde + NADPH + H+ (R01775, EC 1.1.1.3). Catalysed by bifunctional aspartokinase / homoserine dehydrogenase 1: Dd1591_0533; bifunctional aspartokinase / homoserine dehydrogenase 2: Dd1591_0121.
4) L-Homoserine <=> O-Succinyl-L-homoserine. Succinyl-CoA + L-Homoserine <=> CoA + O-Succinyl-L-homoserine (R01777, EC 2.3.1.46). Catalysed by homoserine O-acetyltransferase/O-succinyltransferase: Dd1591_3724; homoserine O-succinyltransferase/O-acetyltransferase: Dd1591_0364.
5) O-Succinyl-L-homoserine <=> L-Cystathionine. O-Succinyl-L-homoserine + L-Cysteine <=> L-Cystathionine + Succinate (R03260, EC 2.5.1.48). Catalysed by cystathionine gamma-synthase: Dd1591_0120.
6) From the product of step 3: L-Homoserine <=> O-Phospho-L-homoserine. Reaction R01771.
7) O-Phospho-L-homoserine <=> L-Cystathionine. Reaction R13363.
8) L-Cystathionine <=> L-Homocysteine. L-Cystathionine + H2O <=> L-Homocysteine + Ammonia + Pyruvate (R01286, EC 4.4.1.13). Catalysed by cysteine-S-conjugate beta-lyase: Dd1591_3762.
9) L-Homocysteine <=> L-Methionine. 5-Methyltetrahydrofolate + L-Homocysteine <=> Tetrahydrofolate + L-Methionine (R00946, EC 2.1.1.13). Catalysed by 5-methyltetrahydrofolate--homocysteine methyltransferase: Dd1591_0369. Alternatively: 5-Methyltetrahydropteroyltri-L-glutamate + L-Homocysteine <=> Tetrahydropteroyltri-L-glutamate + L-Methionine (R04405, EC 2.1.1.14). Catalysed by 5-methyltetrahydropteroyltriglutamate--homocysteine methyltransferase: Dd1591_1862, Dd1591_3115, Dd1591_3934.

## Deoxyribonucleotide biosynthesis, ADP/GDP/CDP/UDP => dATP/dGTP/dCTP/dUTP (module M00053, complete in this genome)
1) ADP <=> dADP. dADP + Thioredoxin disulfide + H2O <=> Thioredoxin + ADP (R02017, EC 1.17.4.1). Catalysed by ribonucleoside-diphosphate reductase alpha chain: Dd1591_1012, Dd1591_3021; ribonucleoside-diphosphate reductase beta chain: Dd1591_1011, Dd1591_3022.
2) dADP <=> dATP. ATP + dADP <=> ADP + dATP (R01137, EC 2.7.4.6). Catalysed by nucleoside-diphosphate kinase: Dd1591_1114.
3) New starting compound: GDP <=> dGDP. dGDP + Thioredoxin disulfide + H2O <=> GDP + Thioredoxin (R02019, EC 1.17.4.1). Catalysed by ribonucleoside-diphosphate reductase alpha chain: Dd1591_1012, Dd1591_3021; ribonucleoside-diphosphate reductase beta chain: Dd1591_1011, Dd1591_3022.
4) dGDP <=> dGTP. ATP + dGDP <=> ADP + dGTP (R01857, EC 2.7.4.6). Catalysed by nucleoside-diphosphate kinase: Dd1591_1114.
5) New starting compound: CDP <=> dCDP. dCDP + Thioredoxin disulfide + H2O <=> Thioredoxin + CDP (R02024, EC 1.17.4.1). Catalysed by ribonucleoside-diphosphate reductase alpha chain: Dd1591_1012, Dd1591_3021; ribonucleoside-diphosphate reductase beta chain: Dd1591_1011, Dd1591_3022.
6) dCDP <=> dCTP. ATP + dCDP <=> ADP + dCTP (R02326, EC 2.7.4.6). Catalysed by nucleoside-diphosphate kinase: Dd1591_1114.
7) New starting compound: UDP <=> dUDP. dUDP + Thioredoxin disulfide + H2O <=> Thioredoxin + UDP (R02018, EC 1.17.4.1). Catalysed by ribonucleoside-diphosphate reductase alpha chain: Dd1591_1012, Dd1591_3021; ribonucleoside-diphosphate reductase beta chain: Dd1591_1011, Dd1591_3022.
8) dUDP <=> dUTP. ATP + dUDP <=> ADP + dUTP (R02331, EC 2.7.4.6). Catalysed by nucleoside-diphosphate kinase: Dd1591_1114.

## Gluconeogenesis, oxaloacetate => fructose-6P (module M00003, complete in this genome)
1) Oxaloacetate <=> Phosphoenolpyruvate. ATP + Oxaloacetate <=> ADP + Phosphoenolpyruvate + CO2 (R00341, EC 4.1.1.49). Catalysed by phosphoenolpyruvate carboxykinase (ATP): Dd1591_0246.
2) Phosphoenolpyruvate <=> 2-Phospho-D-glycerate. Reaction R00658 (Dd1591_0818), as in step 9 of module M00001.
3) 2-Phospho-D-glycerate <=> 3-Phospho-D-glycerate. Reaction R01518 (Dd1591_2895, Dd1591_0528), as in step 8 of module M00001.
4) 3-Phospho-D-glycerate <=> 3-Phospho-D-glyceroyl phosphate. Reaction R01512 (Dd1591_0513), as in step 7 of module M00001.
5) 3-Phospho-D-glyceroyl phosphate <=> D-Glyceraldehyde 3-phosphate. Reaction R01061 (Dd1591_2215), as in step 6 of module M00001.
6) D-Glyceraldehyde 3-phosphate <=> Glycerone phosphate. Reaction R01015 (Dd1591_0103), as in step 5 of module M00001.
7) Glycerone phosphate + D-Glyceraldehyde 3-phosphate <=> D-Fructose 1,6-bisphosphate. Reaction R01068 (Dd1591_0514), as in step 4 of module M00001.
8) D-Fructose 1,6-bisphosphate <=> D-Fructose 6-phosphate. D-Fructose 1,6-bisphosphate + H2O <=> D-Fructose 6-phosphate + Orthophosphate (R00762, EC 3.1.3.11). Catalysed by fructose-1,6-bisphosphatase II: Dd1591_0107; fructose-1,6-bisphosphatase I: Dd1591_0499.

## Pyridoxal phosphate biosynthesis, erythrose-4P => pyridoxal-P (module M00124, complete in this genome)
1) D-Erythrose 4-phosphate <=> 4-Phospho-D-erythronate. D-Erythrose 4-phosphate + NAD+ + H2O <=> 4-Phospho-D-erythronate + NADH + H+ (R01825, EC 1.2.1.72). Catalysed by D-erythrose 4-phosphate dehydrogenase: Dd1591_0512.
2) 4-Phospho-D-erythronate <=> 2-Oxo-3-hydroxy-4-phosphobutanoate. 4-Phospho-D-erythronate + NAD+ <=> 2-Oxo-3-hydroxy-4-phosphobutanoate + NADH + H+ (R04210, EC 1.1.1.290). Catalysed by erythronate-4-phosphate dehydrogenase: Dd1591_1366.
3) 2-Oxo-3-hydroxy-4-phosphobutanoate <=> O-Phospho-4-hydroxy-L-threonine. O-Phospho-4-hydroxy-L-threonine + 2-Oxoglutarate <=> 2-Oxo-3-hydroxy-4-phosphobutanoate + L-Glutamate (R05085, EC 2.6.1.52). Catalysed by phosphoserine aminotransferase: Dd1591_0020, Dd1591_2342.
4) O-Phospho-4-hydroxy-L-threonine <=> 2-Amino-3-oxo-4-phosphonooxybutyrate. O-Phospho-4-hydroxy-L-threonine + NAD+ <=> 2-Amino-3-oxo-4-phosphonooxybutyrate + NADH + H+ (R05681, EC 1.1.1.262). Catalysed by 4-hydroxythreonine-4-phosphate dehydrogenase: Dd1591_0564.
5) 2-Amino-3-oxo-4-phosphonooxybutyrate <=> 3-Amino-2-oxopropyl phosphate. 2-Amino-3-oxo-4-phosphonooxybutyrate <=> 3-Amino-2-oxopropyl phosphate + CO2 (R07406, EC 1.1.1.262). Catalysed by 4-hydroxythreonine-4-phosphate dehydrogenase: Dd1591_0564.
6) 3-Amino-2-oxopropyl phosphate <=> Pyridoxine phosphate. 3-Amino-2-oxopropyl phosphate + 1-Deoxy-D-xylulose 5-phosphate <=> Pyridoxine phosphate + Orthophosphate + 2 H2O (R05838, EC 2.6.99.2). Catalysed by pyridoxine 5-phosphate synthase: Dd1591_1071.
7) Pyridoxine phosphate <=> Pyridoxal phosphate. Pyridoxine phosphate + Oxygen <=> Hydrogen peroxide + Pyridoxal phosphate (R00278, EC 1.4.3.5). Catalysed by pyridoxamine 5'-phosphate oxidase: Dd1591_1726.

## UDP-MurNAc biosynthesis, Fru-6P => UDP-MurNAc (module M00995, complete in this genome)
1) D-Fructose 6-phosphate <=> D-Glucosamine 6-phosphate. L-Glutamine + D-Fructose 6-phosphate <=> L-Glutamate + D-Glucosamine 6-phosphate (R00768, EC 2.6.1.16). Catalysed by glutamine---fructose-6-phosphate transaminase (isomerizing): Dd1591_4198.
2) D-Glucosamine 6-phosphate <=> alpha-D-Glucosamine 1-phosphate. alpha-D-Glucosamine 1-phosphate <=> D-Glucosamine 6-phosphate (R02060, EC 5.4.2.10). Catalysed by phosphoglucosamine mutase: Dd1591_3469.
3) alpha-D-Glucosamine 1-phosphate <=> N-Acetyl-alpha-D-glucosamine 1-phosphate. Acetyl-CoA + alpha-D-Glucosamine 1-phosphate <=> CoA + N-Acetyl-alpha-D-glucosamine 1-phosphate (R05332, EC 2.3.1.157). Catalysed by bifunctional UDP-N-acetylglucosamine pyrophosphorylase / glucosamine-1-phosphate N-acetyltransferase: Dd1591_4197.
4) N-Acetyl-alpha-D-glucosamine 1-phosphate <=> UDP-N-acetyl-alpha-D-glucosamine. UTP + N-Acetyl-alpha-D-glucosamine 1-phosphate <=> Diphosphate + UDP-N-acetyl-alpha-D-glucosamine (R00416, EC 2.7.7.23). Catalysed by bifunctional UDP-N-acetylglucosamine pyrophosphorylase / glucosamine-1-phosphate N-acetyltransferase: Dd1591_4197.
5) UDP-N-acetyl-alpha-D-glucosamine <=> UDP-N-acetyl-3-(1-carboxyvinyl)-D-glucosamine. Phosphoenolpyruvate + UDP-N-acetyl-alpha-D-glucosamine <=> UDP-N-acetyl-3-(1-carboxyvinyl)-D-glucosamine + Orthophosphate (R00660, EC 2.5.1.7). Catalysed by UDP-N-acetylglucosamine 1-carboxyvinyltransferase: Dd1591_3802.
6) UDP-N-acetyl-3-(1-carboxyvinyl)-D-glucosamine <=> UDP-N-acetylmuramate. UDP-N-acetylmuramate + NAD+ <=> UDP-N-acetyl-3-(1-carboxyvinyl)-D-glucosamine + NADH + H+ (R03191, EC 1.3.1.98). Catalysed by UDP-N-acetylmuramate dehydrogenase: Dd1591_3896. Alternatively: UDP-N-acetylmuramate + NADP+ <=> UDP-N-acetyl-3-(1-carboxyvinyl)-D-glucosamine + NADPH + H+ (R03192, EC 1.3.1.98). Catalysed by UDP-N-acetylmuramate dehydrogenase: Dd1591_3896.

## Histidine biosynthesis, PRPP => histidine (module M00026, complete in this genome)
1) 5-Phospho-alpha-D-ribose 1-diphosphate <=> 1-(5-Phospho-D-ribosyl)-ATP. 1-(5-Phospho-D-ribosyl)-ATP + Diphosphate <=> ATP + 5-Phospho-alpha-D-ribose 1-diphosphate (R01071, EC 2.4.2.17). Catalysed by ATP phosphoribosyltransferase: Dd1591_2329.
2) 1-(5-Phospho-D-ribosyl)-ATP <=> Phosphoribosyl-AMP. 1-(5-Phospho-D-ribosyl)-ATP + H2O <=> Phosphoribosyl-AMP + Diphosphate (R04035, EC 3.6.1.31). Catalysed by phosphoribosyl-AMP cyclohydrolase / phosphoribosyl-ATP pyrophosphohydrolase: Dd1591_2336.
3) Phosphoribosyl-AMP <=> 5-(5-Phospho-D-ribosylaminoformimino)-1-(5-phosphoribosyl)-imidazole-4-carboxamide. Phosphoribosyl-AMP + H2O <=> 5-(5-Phospho-D-ribosylaminoformimino)-1-(5-phosphoribosyl)-imidazole-4-carboxamide (R04037, EC 3.5.4.19). Catalysed by phosphoribosyl-AMP cyclohydrolase / phosphoribosyl-ATP pyrophosphohydrolase: Dd1591_2336.
4) 5-(5-Phospho-D-ribosylaminoformimino)-1-(5-phosphoribosyl)-imidazole-4-carboxamide <=> N-(5'-Phospho-D-1'-ribulosylformimino)-5-amino-1-(5''-phospho-D-ribosyl)-4-imidazolecarboxamide. Reaction R04640.
5) N-(5'-Phospho-D-1'-ribulosylformimino)-5-amino-1-(5''-phospho-D-ribosyl)-4-imidazolecarboxamide <=> D-erythro-1-(Imidazol-4-yl)glycerol 3-phosphate. Reaction R04558.
6) D-erythro-1-(Imidazol-4-yl)glycerol 3-phosphate <=> 3-(Imidazol-4-yl)-2-oxopropyl phosphate. D-erythro-1-(Imidazol-4-yl)glycerol 3-phosphate <=> 3-(Imidazol-4-yl)-2-oxopropyl phosphate + H2O (R03457, EC 4.2.1.19). Catalysed by imidazoleglycerol-phosphate dehydratase / histidinol-phosphatase: Dd1591_2332.
7) 3-(Imidazol-4-yl)-2-oxopropyl phosphate <=> L-Histidinol phosphate. L-Histidinol phosphate + 2-Oxoglutarate <=> 3-(Imidazol-4-yl)-2-oxopropyl phosphate + L-Glutamate (R03243, EC 2.6.1.9). Catalysed by histidinol-phosphate aminotransferase: Dd1591_2331.
8) L-Histidinol phosphate <=> L-Histidinol. L-Histidinol phosphate + H2O <=> L-Histidinol + Orthophosphate (R03013, EC 3.1.3.15). Catalysed by imidazoleglycerol-phosphate dehydratase / histidinol-phosphatase: Dd1591_2332.
9) L-Histidinol <=> L-Histidinal. Reaction R03012.
10) L-Histidinal <=> L-Histidine. Reaction R01163.

## Glyoxylate cycle (module M00012, complete in this genome)
1) Acetyl-CoA + Oxaloacetate <=> Citrate. Citrate + CoA <=> Acetyl-CoA + H2O + Oxaloacetate (R00351, EC 2.3.3.1). Catalysed by citrate synthase: Dd1591_2919.
2) Citrate <=> cis-Aconitate. Citrate <=> cis-Aconitate + H2O (R01325, EC 4.2.1.3). Catalysed by aconitate hydratase: Dd1591_1730; aconitate hydratase 2 / 2-methylisocitrate dehydratase: Dd1591_0639.
3) cis-Aconitate <=> Isocitrate. Isocitrate <=> cis-Aconitate + H2O (R01900, EC 4.2.1.3). Catalysed by aconitate hydratase: Dd1591_1730; aconitate hydratase 2 / 2-methylisocitrate dehydratase: Dd1591_0639.
4) Isocitrate <=> Glyoxylate. Isocitrate <=> Succinate + Glyoxylate (R00479, EC 4.1.3.1). Catalysed by isocitrate/methylisocitrate lyase: Dd1591_0366.
5) Acetyl-CoA + Glyoxylate <=> (S)-Malate. (S)-Malate + CoA <=> Acetyl-CoA + H2O + Glyoxylate (R00472, EC 2.3.3.9). Catalysed by malate synthase: Dd1591_0365.
6) (S)-Malate <=> Oxaloacetate. (S)-Malate + NAD+ <=> Oxaloacetate + NADH + H+ (R00342, EC 1.1.1.37). Catalysed by malate dehydrogenase: Dd1591_3484.

## Und-P-alpha-L-Ara4N biosynthesis, UDP-Glc => UDP-L-Ara4FN => Und-P-alpha-L-Ara4N (module M00761, complete in this genome)
1) UDP-glucose <=> UDP-glucuronate. UDP-glucose + H2O + 2 NAD+ <=> UDP-glucuronate + 2 NADH + 2 H+ (R00286, EC 1.1.1.22). Catalysed by UDPglucose 6-dehydrogenase: Dd1591_2849.
2) UDP-glucuronate <=> UDP-L-Ara4O. UDP-glucuronate + NAD+ <=> UDP-L-Ara4O + CO2 + NADH + H+ (R07658, EC 1.1.1.305). Catalysed by UDP-4-amino-4-deoxy-L-arabinose formyltransferase / UDP-glucuronic acid dehydrogenase (UDP-4-keto-hexauronic acid decarboxylating): Dd1591_4226.
3) UDP-L-Ara4O <=> UDP-L-Ara4N. UDP-L-Ara4O + L-Glutamate <=> UDP-L-Ara4N + 2-Oxoglutarate (R07659, EC 2.6.1.87). Catalysed by UDP-4-amino-4-deoxy-L-arabinose-oxoglutarate aminotransferase: Dd1591_4224.
4) UDP-L-Ara4N <=> UDP-L-Ara4FN. 10-Formyltetrahydrofolate + UDP-L-Ara4N <=> Tetrahydrofolate + UDP-L-Ara4FN (R07660, EC 2.1.2.13). Catalysed by UDP-4-amino-4-deoxy-L-arabinose formyltransferase / UDP-glucuronic acid dehydrogenase (UDP-4-keto-hexauronic acid decarboxylating): Dd1591_4226.
